Terpenoid backbone biosynthesis in Cutibacterium avidum
Subsystem of 33010.11 (emmamglass/PATHGENN), a genome-scale metabolic model of Cutibacterium avidum. It holds 16 reactions and 11 genes.
The model file names no subsystems; reactions are grouped by the subsystem or pathway that their identifiers have in BiGG, VMH, KEGG or MetaCyc, so a group may be only a fragment of its pathway.
Gene identifiers with a prefix, such as pra:PALO_03430, appear to be sequence matches in KEGG and can belong to other species.

reaction | equation | compartment | EC | gene rule | PMID
1-Deoxy-D-xylulose-5-phosphate isomeroreductase | 2-C-methyl-D-erythritol4-phosphate + NADP ⇌ 1-deoxy-D-xylulose5-phosphate + NADPH + H+ | cytosol | 1.1.1.267 | pra:PALO_03430 | -
CTP: 2-C-Methyl-D-erythritol 4-phosphate cytidylyltransferase | 2-C-methyl-D-erythritol4-phosphate + CTP → 4--cytidine5-diphospho-2-C-methyl-D-erythritol + PPi | cytosol | 2.7.7.60 | - | -
Cdp-Me Kinase | 4--cytidine5-diphospho-2-C-methyl-D-erythritol + ATP ⇌ 2-phospho-4--cytidine5-diphospho-2-C-methyl-D-erythritol + ADP + H+ | cytosol | 2.7.1.148 | pra:PALO_08145 | -
2-Phospho-4-(Cytidine 5'-Diphospho)-2-C-Methyl-D-Erythritol Cmp-Lyase (Cyclizing) | 2-phospho-4--cytidine5-diphospho-2-C-methyl-D-erythritol → 2-C-methyl-D-erythritol2-4-cyclodiphosphate + CMP | cytosol | 4.6.1.12 | - | -
2-C-methyl-D-erythritol 2,4-cyclodiphosphate synthase | 2-C-methyl-D-erythritol2-4-cyclodiphosphate + CMP → 2-phospho-4--cytidine5-diphospho-2-C-methyl-D-erythritol | cytosol | 4.6.1.12 | pra:PALO_08790 | -
(E)-4-hydroxy-3-methylbut-2-en-1-yl-diphosphate:oxidized ferredoxin | 2 H+ + 2-C-methyl-D-erythritol2-4-cyclodiphosphate + 2 Reducedferredoxin ⇌ H2O + 1-Hydroxy-2-methyl-2-butenyl 4-diphosphate + 2 Oxidizedferredoxin | cytosol | 1.17.7.1 | pra:PALO_03445 | -
(E)-4-hydroxy-3-methylbut-2-en-1-yl diphosphate reductase | 1-Hydroxy-2-methyl-2-butenyl 4-diphosphate + NADH + H+ → H2O + NAD + DMAPP | cytosol | 1.17.1.2 | pra:PALO_07915 or mtho:MOTHE_c13140 | -
(2E,6E)-farnesyl diphosphate synthetase | DMAPP + Isopentenyldiphosphate → PPi + H+ + Geranyldiphosphate | cytosol | 2.5.1.1 | pra:PALO_07160 | -
(2E,6E)-farnesyl diphosphate synthase | Isopentenyldiphosphate + Geranyldiphosphate → Farnesyldiphosphate + PPi + H+ | cytosol | 2.5.1.10 | pra:PALO_07160 | -
Trans,Trans-Farnesyl-Diphosphate:Isopentenyl-Diphosphate Farnesyltranstransferase | Isopentenyldiphosphate + Farnesyldiphosphate → Geranylgeranyl diphosphate + PPi + H+ | cytosol | 2.5.1.29 | pra:PALO_07160 | -
Heppp Synthase | 4 Isopentenyldiphosphate + Farnesyldiphosphate → all-trans-Heptaprenyl diphosphate + 4 PPi + 4 H+ | cytosol | 2.5.1.30 | pra:PALO_01385 | -
Undecaprenyl diphosphate synthase | 8 Isopentenyldiphosphate + Farnesyldiphosphate → 8 PPi + 8 H+ + Bactoprenyl diphosphate | cytosol | 2.5.1.31 | - | -
Z-farnesyl diphosphate synthase | Isopentenyldiphosphate + Geranyldiphosphate → (2Z,6E)-Farnesyl diphosphate + PPi + H+ | cytosol | 2.5.1.68 | pra:PALO_07950 | -
(2Z,6E)-farnesyl-diphosphate:isopentenyl-diphosphate cistransferase (adding 9-11 isopentenyl units) | Isopentenyldiphosphate + (2Z,6E)-Farnesyl diphosphate ⇌ trans,polycis-Polyprenyl diphosphate + PPi + H+ | cytosol | 2.5.1.88 | tbi:Tbis_1177 | -
Isopentenylpyrophosphate Isomerase | Isopentenyldiphosphate ⇌ DMAPP | cytosol | 5.3.3.2 | pra:PALO_00525 | -
(E)-4-hydroxy-3-methylbut-2-en-1-yl diphosphate reductase | NADPH + H+ + 1-Hydroxy-2-methyl-2-butenyl 4-diphosphate → H2O + NADP + Isopentenyldiphosphate | cytosol | 1.17.1.2 | pra:PALO_07915 or mtho:MOTHE_c13140 | -